Path2Models BMID000000140488: Glucosinolate biosynthesis
Organism: Rickettsia typhi str. TH1527
3 reactions and 1 gene.
The model assigns no subsystems; reactions are grouped by the KEGG pathway of their KEGG reaction, so a group may be only a fragment of its pathway. Arrows are two-way because the pipeline did not curate directions.

1. L-Valine:2-oxoglutarate aminotransferase (MNXR32586_i), EC 2.6.1.42, 2.6.1.6
   3-methyl-2-oxobutanoate + L-glutamate <-> L-valine zwitterion + 2-oxoglutarate  (intracellular)
   Genes: RTTH1527_02040
   KEGG R01214

2. L-Isoleucine:2-oxoglutarate aminotransferase (MNXR31743_i), EC 2.6.1.42, 2.6.1.67
   2-oxoglutarate + L-isoleucine zwitterion <-> (S)-3-methyl-2-oxovalerate + L-glutamate  (intracellular)
   Genes: RTTH1527_02040
   KEGG R02199

3. L-Leucine:2-oxoglutarate aminotransferase (MNXR31792_i), EC 2.6.1.42, 2.6.1.6, 2.6.1.67
   4-methyl-2-oxopentanoate + L-glutamate <-> L-leucine zwitterion + 2-oxoglutarate  (intracellular)
   Genes: RTTH1527_02040
   KEGG R01090